One subsystem of AGORA2 Escherichia coli P0302308 1, a genome-scale metabolic model of Escherichia coli P0302308 1, version 2.01: 4 reactions and 4 genes.

1. Carnityl-CoA dehydratse, EC 4.2.1.149
   L-Carnitinyl-CoA <-> crotonobetainyl-CoA + H2O  (cytosol)
   Genes: ECP03023081_RS02795

2. 2,3-dihydroxybenzoate adenylate synthase, EC 2.7.7.58
   2,3-Dihydroxybenzoate + ATP + H+ -> (2,3-Dihydroxybenzoyl)adenylate + Diphosphate  (cytosol)
   Genes: ECP03023081_RS05830

3. NADPH protein-disulfide oxidoreductase
   NADP+ + Protein dithiol <-> H+ + NADPH + Protein disulfide  (cytosol)
   Genes: ECP03023081_RS01180

4. Peptide-methionine thioredoxin-disulfide S-oxidoreductase
   H2O + Peptide-L-methionine + Oxidized thioredoxin <-> Peptide-L-methionine (R)-S-oxide + Reduced thioredoxin  (cytosol)
   Genes: ECP03023081_RS13320

Subsystem: Others